AGORA2 Helicobacter pylori Puno135: Vitamin B2 metabolism
Organism: Helicobacter pylori Puno135
11 reactions and 10 genes.
Reactions are grouped by the subsystem they have in other AGORA2 strains.

reaction | equation | compartment | EC | gene rule | PMID
DB4PS: 3,4-Dihydroxy-2-butanone-4-phosphate synthase | D-ribulose 5-phosphate(2-) → 3,4-dihydroxy-2-butanone 4-phosphate + Formate + H+ | cytoplasm | 4.1.99.12 | 1055529.4.787_6.peg | -
RBFSa: riboflavin synthase | 4-(1-D-Ribitylamino)-5-aminouracil + 3,4-dihydroxy-2-butanone 4-phosphate → 6,7-Dimethyl-8-(1-D-ribityl)lumazine + 2 H2O + phosphate | cytoplasm | 2.5.1.9 | 1055529.4.2_8.peg | -
RBFSb: riboflavin synthase | 2 6,7-Dimethyl-8-(1-D-ribityl)lumazine → 4-(1-D-Ribitylamino)-5-aminouracil + Riboflavin | cytoplasm | 2.5.1.9 | 1055529.4.1605_11.peg | -
RBFK: Riboflavin Kinase | ATP + Riboflavin → ADP + FMN + H+ | cytoplasm | 2.7.1.26 | 1055529.4.366_17_19.peg | -
FMNAT: FMN Adenylyltransferase | ATP + FMN + H+ → FAD + Diphosphate | cytoplasm | 2.7.7.2 | 1055529.4.366_17_19.peg | -
DHPPDA2: diaminohydroxyphosphoribosylaminopryrimidine deaminase (25drapp) | 2,5-Diamino-6-(ribosylamino)-4-(3H)-pyrimidinone 5-phosphate + H2O + H+ → 5-Amino-6-(5-phosphoribosylamino)uracil + Ammonium | cytoplasm | 3.5.4.26 | 1055529.4.1514_2_5.peg | -
APRAUR: 5-amino-6-(5-phosphoribosylamino)uracil reductase | 5-Amino-6-(5-phosphoribosylamino)uracil + H+ + NADPH → 5-Amino-6-(5-phosphoribitylamino)uracil + NADP+ | cytoplasm | 1.1.1.193 | 1055529.4.1514_2_5.peg | -
FERO: Ferroxidase | 4 Fe2+ + 4 H+ + O2 → 4 Fe3+ + 2 H2O | cytoplasm | 1.16.3.1 | HPPN135_RS01210 | -
GTPCII: GTP cyclohydrolase II | GTP + 3 H2O → 2,5-Diamino-6-hydroxy-4-(5-phosphoribosylamino)-pyrimidine + Formate + 2 H+ + Diphosphate | cytoplasm | 3.5.4.25 | 1055529.4."784.peg or 1055529.4.787_6".peg | -
DHPPDA: diaminohydroxyphosphoribosylaminopyrimidine deaminase | 2,5-Diamino-6-hydroxy-4-(5-phosphoribosylamino)-pyrimidine + H2O + H+ → 5-Amino-6-(5-phosphoribosylamino)uracil + Ammonium | cytoplasm | 3.5.4.26 | HPPN135_RS07435 and HPPN135_RS07435 | -
GTPDPK: GTP diphosphokinase | ATP + GTP → AMP + Guanosine 3-diphosphate 5-triphosphate + H+ | cytoplasm | 2.7.6.5 | HPPN135_RS03720 | -

Genes: 1055529.4.1514_2_5.peg, 1055529.4.787_6.peg, HPPN135_RS07435, HPPN135_RS01210, 1055529.4.366_17_19.peg, 1055529.4."784.peg, 1055529.4.787_6".peg, HPPN135_RS03720, 1055529.4.2_8.peg, 1055529.4.1605_11.peg